# C5-Branched dibasic acid metabolism - Psychrobacter sp. PAMC27889
KEGG pathway psyp00660
Organism: Psychrobacter sp. PAMC27889 (Prokaryotes > Bacteria > other Gammaproteobacteria > Psychrobacter)
Genes are placed on KEGG's reference pathway by orthology. The organism may not use every step.
Only part of this genome's gene assignments is listed here.
Class: Metabolism > Carbohydrate metabolism

Isoleucine biosynthesis, pyruvate => 2-oxobutanoate (module M00535, partly present)
1) Pyruvate => (R)-2-Methylmalate. Reaction R07399.
2) (R)-2-Methylmalate <=> 2-Methylmaleate. (R)-2-Methylmalate <=> 2-Methylmaleate + H2O (R03896, EC 4.2.1.35). Catalysed by 3-isopropylmalate/(R)-2-methylmalate dehydratase large subunit: leuC (E5677_08710); 3-isopropylmalate/(R)-2-methylmalate dehydratase small subunit: leuD (E5677_08705).
3) 2-Methylmaleate <=> D-erythro-3-Methylmalate. 2-Methylmaleate + H2O <=> D-erythro-3-Methylmalate (R03898, EC 4.2.1.35). Catalysed by 3-isopropylmalate/(R)-2-methylmalate dehydratase large subunit: leuC; 3-isopropylmalate/(R)-2-methylmalate dehydratase small subunit: leuD.
4) D-erythro-3-Methylmalate <=> 2-Oxobutanoate. 2-Oxobutanoate + CO2 + NADH + H+ <=> D-erythro-3-Methylmalate + NAD+ (R00994, EC 1.1.1.85). Catalysed by 3-isopropylmalate dehydrogenase: leuB (E5677_08695).

Further reactions
* Pyruvate => (S)-2-Acetolactate. (S)-2-Acetolactate + CO2 <=> 2 Pyruvate (R00226, EC 2.2.1.6). Catalysed by acetolactate synthase I/II/III large subunit: E5677_05285, E5677_10380; acetolactate synthase I/III small subunit: ilvN (E5677_10375).
* Itaconate <=> Itaconyl-CoA. ATP + Itaconate + CoA <=> ADP + Orthophosphate + Itaconyl-CoA (R02404, EC 6.2.1.5). Catalysed by succinyl-CoA synthetase alpha subunit: sucD (E5677_12810); succinyl-CoA synthetase beta subunit: sucC (E5677_12815).
* (3S)-Citramalyl-CoA <=> Pyruvate. (3S)-Citramalyl-CoA <=> Acetyl-CoA + Pyruvate (R00237, EC 4.1.3.25). Catalysed by (S)-citramalyl-CoA lyase: E5677_04865.
